Lactobacillus rhamnosus strain 116 (Tjmoutinho/Lactobacillus): Glycerophospholipid metabolism
Organism: Lacticaseibacillus rhamnosus
10 reactions and 9 genes.
The model file names no subsystems; reactions are grouped by the subsystem or pathway that their identifiers have in BiGG, VMH, KEGG or MetaCyc, so a group may be only a fragment of its pathway.

1. sn-Glycero-3-phosphocholine glycerophosphohydrolase (rxn00758_c), EC 3.1.4.2, 3.1.4.46
   H2O + Glycerophosphocholine => H+ + Glycerol-3-phosphate + Choline  (cytosol)
   Genes: 47715__SBML_DOTWSBML_DOT__peg_._1961 or 47715__SBML_DOTWSBML_DOT__peg_._2851 or 47715__SBML_DOTWSBML_DOT__peg_._415

2. sn-Glycerol-3-phosphate:NADP+ 2-oxidoreductase (rxn00612_c), EC 1.1.1.94
   NADP + Glycerol-3-phosphate <=> NADPH + H+ + Glycerone-phosphate  (cytosol)
   Genes: 47715__SBML_DOTWSBML_DOT__peg_._157 or 47715__SBML_DOTWSBML_DOT__peg_._157

3. sn-Glycerol-3-phosphate:NAD+ 2-oxidoreductase (rxn00611_c), EC 1.1.1.8, 1.1.1.94
   NAD + Glycerol-3-phosphate <=> NADH + H+ + Glycerone-phosphate  (cytosol)
   Genes: 47715__SBML_DOTWSBML_DOT__peg_._157 or 47715__SBML_DOTWSBML_DOT__peg_._157

4. Acyl-CoA:glycerone-phosphate O-acyltransferase (rxn05919_c), EC 2.3.1.42
   Glycerone-phosphate + Acyl-CoA <=> CoA + Acylglycerone phosphate  (cytosol)
   Genes: 47715__SBML_DOTWSBML_DOT__peg_._1408

5. sn-Glycerol-3-phosphate:(acceptor) 2-oxidoreductase (rxn00616_c), EC 1.1.5.3, 1.1.99.5
   FAD + H+ + Glycerol-3-phosphate <=> Glycerone-phosphate + FADH2  (cytosol)
   Genes: 47715__SBML_DOTWSBML_DOT__peg_._2290

6. sn-Glycero-3-phosphoethanolamine glycerophosphohydrolase (rxn01073_c), EC 3.1.4.2, 3.1.4.46
   H2O + Glycerophosphoethanolamine <=> H+ + Glycerol-3-phosphate + Aminoethanol  (cytosol)
   Genes: 47715__SBML_DOTWSBML_DOT__peg_._1961 or 47715__SBML_DOTWSBML_DOT__peg_._2851 or 47715__SBML_DOTWSBML_DOT__peg_._415

7. CTP:sn-glycerol-3-phosphate cytidylyltransferase (rxn00621_c), EC 2.7.7.39
   CTP + Glycerol-3-phosphate => PPi + CDPglycerol  (cytosol)

8. ethanolamine ammonia-lyase (acetaldehyde-forming) (rxn00539_c), EC 4.3.1.7
   Aminoethanol <=> NH3 + Acetaldehyde  (cytosol)
   Genes: 47715__SBML_DOTWSBML_DOT__peg_._607

9. ATP:choline phosphotransferase (rxn00751_c), EC 2.7.1.32
   ATP + Choline <=> ADP + H+ + Phosphocholine  (cytosol)
   Genes: 47715__SBML_DOTWSBML_DOT__peg_._1512

10. CTP:ethanolamine-phosphate cytidylyltransferase (rxn01479_c), EC 2.7.7.14
   CTP + Phosphoethanolamine <=> PPi + CDPethanolamine  (cytosol)
   Genes: 47715__SBML_DOTWSBML_DOT__peg_._695